# Cardiolipin Biosynthesis CL(16:0/16:1(11Z)/16:1(11Z)/22:1(9Z)) (PW012472)

Organism: Saccharomyces cerevisiae S288C
Source: YMDB

## Proteins
Probable 1-acyl-sn-glycerol-3-phosphate acyltransferase (SLC1, YDL052C, P33333); Glycerol-3-phosphate O-acyltransferase 1 (GPT1, YBL011W, P32784); Glycerol-3-phosphate O-acyltransferase 2 (GPT2, YKR067W, P36148); Lysophospholipid acyltransferase (ALE1, YOR175C, Q08548); CDP-diacylglycerol--glycerol-3-phosphate 3-phosphatidyltransferase (PGS1, YCL004W, P25578); Phosphatidate cytidylyltransferase (CDS1, YBR029C, P38221); Cardiolipin synthase (CRD1, YDL142C, Q07560); Lipase 5 (TGL5, YOR081C, Q12043); Lipase 4 (TGL4, YKR089C, P36165); Phosphatidylglycerophosphatase GEP4, mitochondrial (GEP4, YHR100C, P38812); Taz1p (N1NWI7); Cld1p (N1P9W4); Mitochondrial distribution and morphology protein 35 (MDM35, YKL053C-A, O60200); Mitochondrial distribution and morphology protein 10 (MDM10, YAL010C, P18409); Maintenance of mitochondrial morphology protein 1 (MMM1, YLL006W, P41800); Mitochondrial distribution and morphology protein 34 (MDM34, YGL219C, P53083); Phosphatidate cytidylyltransferase, mitochondrial (TAM41, YGR046W, P53230); Protein UPS1, mitochondrial (UPS1, YLR193C, Q05776); Lysophosphatidic acid:oleoyl-CoA acyltransferase 1 (LOA1, YPR139C, Q06508); Mitochondrial distribution and morphology protein 12 (MDM12, YOL009C, Q92328)

## Metabolites
Coenzyme A; Glycerol 3-phosphate; Pyrophosphate; LPA(16:0/0:0); Cytidine triphosphate; Palmityl-CoA; Dihydroxyacetone phosphate; Cytidine monophosphate; NADPH; NADP; hexadec-2-enoyl-CoA; palmitoyl-CoA; hydron; water; phosphate; PA(16:0/16:1(9Z)); CL(16:0/16:1(11Z)/16:1(11Z)/22:1(9Z)); 1-MLCL(0:0/16:0/16:0/16:0); 2-MLCL(16:0/16:0/16:0/0:0); CDP-DG(16:0/16:1(11Z)); CDP-DG(16:1(11Z)/22:1(9Z)); PA(16:0/16:1(11Z)); PGP(16:0/16:1(11Z)); PG(16:0/16:1(11Z)); Glycerone phosphate

## Reactions of these enzymes among the pathway's metabolites
1. PA(16:0/16:1(11Z)) + Hydrogen Ion + Cytidine triphosphate => Pyrophosphate + CDP-DG(16:0/16:1(11Z)); enzyme: Phosphatidate cytidylyltransferase (CDS1), Phosphatidate cytidylyltransferase, mitochondrial (TAM41)
2. CDP-DG(16:0/16:1(11Z)) + Glycerol 3-phosphate => PGP(16:0/16:1(11Z)) + Hydrogen Ion + Cytidine monophosphate; enzyme: CDP-diacylglycerol--glycerol-3-phosphate 3-phosphatidyltransferase (PGS1)
3. PGP(16:0/16:1(11Z)) + Water => Phosphate + PG(16:0/16:1(11Z)); enzyme: Phosphatidylglycerophosphatase GEP4, mitochondrial (GEP4)
4. PG(16:0/16:1(11Z)) + CDP-DG(16:1(11Z)/22:1(9Z)) => Cytidine monophosphate + Hydrogen Ion + CL(16:0/16:1(11Z)/16:1(11Z)/22:1(9Z)); enzyme: Cardiolipin synthase (CRD1)
5. CL(16:0/16:1(11Z)/16:1(11Z)/22:1(9Z)) => 1-MLCL(0:0/16:0/16:0/16:0); enzyme: Cld1p (N1P9W4)
6. 2-MLCL(16:0/16:0/16:0/0:0) => CL(16:0/16:1(11Z)/16:1(11Z)/22:1(9Z)); enzyme: Taz1p (N1NWI7)